Purine metabolism in an organism or community that the file does not name
Subsystem of FNEB6-bin-10 (celawson87/reverseEcology), a genome-scale metabolic model of an organism or community that the file does not name. It holds 49 reactions and 99 genes.
The model file names no subsystems; reactions are grouped by the subsystem or pathway that their identifiers have in BiGG, VMH, KEGG or MetaCyc, so a group may be only a fragment of its pathway.

- H2O + NAD + HYXN ⇌ NADH + H+ + XAN in the cytosol. hypoxanthine NAD oxidoreductase (EC 1.17.1.4), encoded by (FNEB6-bin-10_CDS_9076 or FNEB6-bin-10_CDS_11403 or FNEB6-bin-10_CDS_8014 or FNEB6-bin-10_CDS_12178) or (FNEB6-bin-10_CDS_12099 or FNEB6-bin-10_CDS_7792) or (FNEB6-bin-10_CDS_12100 or FNEB6-bin-10_CDS_7794) or (FNEB6-bin-10_CDS_12099 or FNEB6-bin-10_CDS_7793).
- H2O + NAD + XAN → NADH + H+ + Urate in the cytosol. xanthine:NAD+ oxidoreductase (EC 1.1.1.204, 1.17.1.4), encoded by (FNEB6-bin-10_CDS_8014 or FNEB6-bin-10_CDS_12178 or FNEB6-bin-10_CDS_11403 or FNEB6-bin-10_CDS_9076) or ((FNEB6-bin-10_CDS_12100 or FNEB6-bin-10_CDS_7794) and (FNEB6-bin-10_CDS_12099 or FNEB6-bin-10_CDS_7792) and (FNEB6-bin-10_CDS_12099 or FNEB6-bin-10_CDS_7793)).
- PRPP + XAN → PPi + H+ + XMP in the cytosol. XMP:pyrophosphate phosphoribosyltransferase (EC 2.4.2.22, 2.4.2.8), encoded by FNEB6-bin-10_CDS_8854.
- H2O + XMP → Phosphate + Xanthosine in the cytosol. Xanthosine 5'-phosphate phosphohydrolase (EC 3.1.3.5), encoded by FNEB6-bin-10_CDS_10224.
- H2O + NAD + IMP ⇌ NADH + H+ + XMP in the cytosol. IMP:NAD+ oxidoreductase (EC 1.1.1.205), encoded by FNEB6-bin-10_CDS_12799 or FNEB6-bin-10_CDS_13043.
- H2O + Guanosine 3',5'-bis(diphosphate) → PPi + GDP in the cytosol. guanosine 3 5 bisdiphosphate 3 diphosphohydrolase (EC 3.1.7.2), encoded by FNEB6-bin-10_CDS_8638.
- ATP + AMP + H+ ⇌ 2 ADP in the cytosol. ATP:AMP phosphotransferase (EC 2.7.4.3), encoded by FNEB6-bin-10_CDS_8411.
- Allantoin ⇌ (R)-Allantoin in the cytosol. (S)(+)-Allantoin racemase (EC 5.1.99.3), encoded by FNEB6-bin-10_CDS_14126.
- H2O + AMP ⇌ ribose-5-phosphate + Adenine in the cytosol. AMP phosphoribohydrolase (EC 3.2.2.4), encoded by FNEB6-bin-10_CDS_10989.
- H2O + Adenosine ⇌ D-Ribose + Adenine in the cytosol. Adenosine ribohydrolase (EC 3.2.2.1, 3.2.2.7, 3.2.2.8), encoded by FNEB6-bin-10_CDS_8947.
- PRPP + Adenine → PPi + AMP + H+ in the cytosol. AMP diphosphate phospho D ribosyltransferase (EC 2.4.2.7, 2.4.2.8), encoded by FNEB6-bin-10_CDS_7748.
- H+ + 5'-Phosphoribosyl-4-carboxy-5-aminoimidazole → CO2 + AIR in the cytosol. 1-(5-Phospho-D-ribosyl)-5-amino-4-imidazolecarboxylate carboxy-lyase (EC 4.1.1.21), encoded by (FNEB6-bin-10_CDS_10792 and FNEB6-bin-10_CDS_10791) or FNEB6-bin-10_CDS_10792 or FNEB6-bin-10_CDS_10791.
- ATP + 5'-Phosphoribosylformylglycinamidine ⇌ ADP + Phosphate + H+ + AIR in the cytosol. 2 Formamido N1 5 phosphoribosylacetamidine cyclo ligase ADP forming (EC 6.3.3.1), encoded by FNEB6-bin-10_CDS_12936 or FNEB6-bin-10_CDS_12936.
- H2O + dGMP → Phosphate + Deoxyguanosine in the cytosol. 2'-Deoxyguanosine 5'-monophosphate phosphohydrolase (EC 3.1.3.5), encoded by FNEB6-bin-10_CDS_10224.
- H2O + cGMP ⇌ H+ + GMP in the cytosol. Guanosine 3',5'-cyclic phosphate 5'-nucleotidohydrolase (EC 3.1.4.17, 3.1.4.35), encoded by FNEB6-bin-10_CDS_9517 or FNEB6-bin-10_CDS_12803 or FNEB6-bin-10_CDS_13538 or FNEB6-bin-10_CDS_9518.
- H2O + GMP → Phosphate + Guanosine in the cytosol. Guanosine 5'-monophosphate phosphohydrolase (EC 3.1.3.5), encoded by FNEB6-bin-10_CDS_10224.
- ATP + H+ + GMP ⇌ ADP + GDP in the cytosol. ATP GMP phosphotransferase (EC 2.7.4.8), encoded by (FNEB6-bin-10_CDS_12001 or FNEB6-bin-10_CDS_12893) or (FNEB6-bin-10_CDS_12893 or FNEB6-bin-10_CDS_12001).
- H2O + L-Glutamine + PRPP → PPi + L-Glutamate + H+ + 5-Phosphoribosylamine in the cytosol. 5 phosphoribosylamine diphosphate phospho alpha D ribosyltransferase glutamate amidating (EC 2.4.2.14), encoded by FNEB6-bin-10_CDS_12863 or FNEB6-bin-10_CDS_9284.
- ATP + Glycine + 5-Phosphoribosylamine → ADP + Phosphate + H+ + GAR in the cytosol. 5-Phospho-D-ribosylamine:glycine ligase (ADP-forming) (EC 6.3.4.13), encoded by FNEB6-bin-10_CDS_9642.
- 10-Formyltetrahydrofolate + GAR ⇌ H+ + Tetrahydrofolate + N-Formyl-GAR in the cytosol. 10 Formyltetrahydrofolate 5 phosphoribosylglycinamide formyltransferase (EC 2.1.2.2), encoded by FNEB6-bin-10_CDS_12937 or FNEB6-bin-10_CDS_12937.
- 10-Formyltetrahydrofolate + AICAR ⇌ Tetrahydrofolate + FAICAR in the cytosol. 10 Formyltetrahydrofolate 5 phosphoribosyl 5 amino 4 imidazolecarboxamide formyltransferase (EC 2.1.2.3), encoded by FNEB6-bin-10_CDS_13972 and FNEB6-bin-10_CDS_13972.
- H2O + IMP ⇌ FAICAR in the cytosol. IMP 1,2-hydrolase (decyclizing) (EC 2.1.2.3, 3.5.4.10), encoded by FNEB6-bin-10_CDS_13972 and FNEB6-bin-10_CDS_13972.
- H2O + ATP + L-Glutamine + N-Formyl-GAR → ADP + Phosphate + L-Glutamate + H+ + 5'-Phosphoribosylformylglycinamidine in the cytosol. 5 Phosphoribosylformylglycinamide L glutamine amido ligase ADP forming (EC 6.3.5.3), encoded by FNEB6-bin-10_CDS_11060 and FNEB6-bin-10_CDS_11054 and FNEB6-bin-10_CDS_11061.
- ATP + GDP ⇌ ADP + GTP in the cytosol. ATP GDP phosphotransferase (EC 2.7.4.6), encoded by FNEB6-bin-10_CDS_12918.
- H2O + AMP → Phosphate + Adenosine in the cytosol. Adenosine 5'-monophosphate phosphohydrolase (EC 3.1.3.5), encoded by FNEB6-bin-10_CDS_10224.
- ATP + Adenosine ⇌ ADP + AMP + H+ in the cytosol. ATP:adenosine 5'-phosphotransferase (EC 2.7.1.20, 2.7.1.74), encoded by FNEB6-bin-10_CDS_13921.
- ATP + H+ + dGMP ⇌ ADP + dGDP in the cytosol. ATP:(d)GMP phosphotransferase (EC 2.7.4.12, 2.7.4.8), encoded by (FNEB6-bin-10_CDS_12001 or FNEB6-bin-10_CDS_12893) or (FNEB6-bin-10_CDS_12001 or FNEB6-bin-10_CDS_12893).
- ATP + dGDP ⇌ ADP + dGTP in the cytosol. ATP dGDP phosphotransferase (EC 2.7.4.6), encoded by FNEB6-bin-10_CDS_12918.
- PRPP + Guanine → PPi + H+ + GMP in the cytosol. GMP diphosphate 5 phospho alpha D ribosyltransferase (EC 2.4.2.22, 2.4.2.7, 2.4.2.8), encoded by FNEB6-bin-10_CDS_8854.
- ATP + L-Aspartate + 5'-Phosphoribosyl-4-carboxy-5-aminoimidazole → ADP + Phosphate + H+ + SAICAR in the cytosol. 1 5 Phosphoribosyl 5 amino 4 carboxyimidazole L aspartate ligase ADP forming (EC 6.3.2.6), encoded by (FNEB6-bin-10_CDS_9554 or FNEB6-bin-10_CDS_11062) or FNEB6-bin-10_CDS_12936.
- SAICAR ⇌ H+ + Fumarate + AICAR in the cytosol. 1 5 Phosphoribosyl 5 amino 4 N succinocarboxamide imidazole AMP lyase (EC 4.3.2.2), encoded by FNEB6-bin-10_CDS_11029 or FNEB6-bin-10_CDS_11029.
- Adenylosuccinate ⇌ AMP + Fumarate in the cytosol. N6 1 2 dicarboxyethylAMP AMP lyase fumarate forming (EC 4.3.2.2), encoded by FNEB6-bin-10_CDS_11029 or FNEB6-bin-10_CDS_11029.
- ATP + IDP ⇌ ADP + ITP in the cytosol. ATP IDP phosphotransferase (EC 2.7.4.6), encoded by FNEB6-bin-10_CDS_12918.
- ADP + trdrd → H2O + dADP + trdox in the cytosol. 2 Deoxyadenosine 5 diphosphate oxidized thioredoxin 2 oxidoreductase (EC 1.17.4.1), encoded by FNEB6-bin-10_CDS_10822 or FNEB6-bin-10_CDS_10823.
- ATP + H+ + dAMP ⇌ ADP + dADP in the cytosol. ATP dAMP phosphotransferase (EC 2.7.4.11, 2.7.4.3), encoded by FNEB6-bin-10_CDS_8411.
- ATP + dADP ⇌ ADP + dATP in the cytosol. ATP dADP phosphotransferase (EC 2.7.4.6), encoded by FNEB6-bin-10_CDS_12918.
- ATP + Sulfate ⇌ PPi + APS in the cytosol. ATP:sulfate adenylyltransferase (EC 2.7.7.4), encoded by FNEB6-bin-10_CDS_11347 or FNEB6-bin-10_CDS_11346.
- ATP + APS ⇌ ADP + 3-phosphoadenylylsulfate + H+ in the cytosol. ATP:adenylylsulfate 3'-phosphotransferase (EC 2.7.1.25), encoded by FNEB6-bin-10_CDS_11346.
- ATP + GTP ⇌ AMP + 2 H+ + Guanosine 5'-triphosphate,3'-diphosphate in the cytosol. ATP GTP 3 diphosphotransferase (EC 2.7.6.5), encoded by FNEB6-bin-10_CDS_8638.
- ATP → PPi + H+ + cAMP in the cytosol. ATP diphosphate lyase cyclizing 3 5 cyclic AMP forming (EC 4.6.1.1), encoded by (FNEB6-bin-10_CDS_10563 or FNEB6-bin-10_CDS_8769 or FNEB6-bin-10_CDS_7695 or FNEB6-bin-10_CDS_11884 or FNEB6-bin-10_CDS_9830 or FNEB6-bin-10_CDS_9791 or FNEB6-bin-10_CDS_12639 or FNEB6-bin-10_CDS_10740 or FNEB6-bin-10_CDS_10849 or FNEB6-bin-10_CDS_10976 or FNEB6-bin-10_CDS_8661 or FNEB6-bin-10_CDS_10986 or FNEB6-bin-10_CDS_11072 or FNEB6-bin-10_CDS_7634 or FNEB6-bin-10_CDS_7620 or FNEB6-bin-10_CDS_10211 or FNEB6-bin-10_CDS_13045 or FNEB6-bin-10_CDS_12627 or FNEB6-bin-10_CDS_7817 or FNEB6-bin-10_CDS_13540 or FNEB6-bin-10_CDS_12825 or FNEB6-bin-10_CDS_9828 or FNEB6-bin-10_CDS_8931 or FNEB6-bin-10_CDS_8926 or FNEB6-bin-10_CDS_10298 or FNEB6-bin-10_CDS_8086 or FNEB6-bin-10_CDS_13011 or FNEB6-bin-10_CDS_7736 or FNEB6-bin-10_CDS_10150 or FNEB6-bin-10_CDS_9826 or FNEB6-bin-10_CDS_12866 or FNEB6-bin-10_CDS_12700 or FNEB6-bin-10_CDS_8280 or FNEB6-bin-10_CDS_11881 or FNEB6-bin-10_CDS_8766 or FNEB6-bin-10_CDS_13131 or FNEB6-bin-10_CDS_13499 or FNEB6-bin-10_CDS_7906 or FNEB6-bin-10_CDS_9506 or FNEB6-bin-10_CDS_11239 or FNEB6-bin-10_CDS_13999) or (FNEB6-bin-10_CDS_10986 or FNEB6-bin-10_CDS_8661 or FNEB6-bin-10_CDS_10211 or FNEB6-bin-10_CDS_7634 or FNEB6-bin-10_CDS_7620 or FNEB6-bin-10_CDS_11072 or FNEB6-bin-10_CDS_13045 or FNEB6-bin-10_CDS_12627 or FNEB6-bin-10_CDS_10563 or FNEB6-bin-10_CDS_11884 or FNEB6-bin-10_CDS_7695 or FNEB6-bin-10_CDS_8769 or FNEB6-bin-10_CDS_12639 or FNEB6-bin-10_CDS_9791 or FNEB6-bin-10_CDS_9830 or FNEB6-bin-10_CDS_10976 or FNEB6-bin-10_CDS_10849 or FNEB6-bin-10_CDS_10740 or FNEB6-bin-10_CDS_8280 or FNEB6-bin-10_CDS_12700 or FNEB6-bin-10_CDS_7906 or FNEB6-bin-10_CDS_13499 or FNEB6-bin-10_CDS_13131 or FNEB6-bin-10_CDS_11881 or FNEB6-bin-10_CDS_8766 or FNEB6-bin-10_CDS_11239 or FNEB6-bin-10_CDS_9506 or FNEB6-bin-10_CDS_13999 or FNEB6-bin-10_CDS_9828 or FNEB6-bin-10_CDS_12825 or FNEB6-bin-10_CDS_13540 or FNEB6-bin-10_CDS_7817 or FNEB6-bin-10_CDS_8926 or FNEB6-bin-10_CDS_8931 or FNEB6-bin-10_CDS_7736 or FNEB6-bin-10_CDS_8086 or FNEB6-bin-10_CDS_13011 or FNEB6-bin-10_CDS_10298 or FNEB6-bin-10_CDS_9826 or FNEB6-bin-10_CDS_12866 or FNEB6-bin-10_CDS_10150).
- H2O + cAMP ⇌ AMP + H+ in the cytosol. Adenosine 3',5'-phosphate 5'-nucleotidohydrolase (EC 3.1.4.17, 3.1.4.53), encoded by FNEB6-bin-10_CDS_9518 or FNEB6-bin-10_CDS_12803 or FNEB6-bin-10_CDS_13538 or FNEB6-bin-10_CDS_9517.
- H2O + 2 H+ + Urea → CO2 + 2 NH3 in the cytosol. Urea amidohydrolase (EC 3.5.1.5), encoded by (FNEB6-bin-10_CDS_11321 and FNEB6-bin-10_CDS_11322 and FNEB6-bin-10_CDS_11320) or (FNEB6-bin-10_CDS_11319 and FNEB6-bin-10_CDS_4222 and FNEB6-bin-10_CDS_11327 and FNEB6-bin-10_CDS_11325).
- H2O + dAMP → Phosphate + Deoxyadenosine in the cytosol. 2'-Deoxyadenosine 5'-monophosphate phosphohydrolase (EC 3.1.3.5), encoded by FNEB6-bin-10_CDS_10224.
- GDP + trdrd → H2O + dGDP + trdox in the cytosol. 2 Deoxyguanosine 5 diphosphate oxidized thioredoxin 2 oxidoreductase (EC 1.17.4.1), encoded by FNEB6-bin-10_CDS_10822 or FNEB6-bin-10_CDS_10823.
- H2O + AMP + H+ ⇌ NH3 + IMP in the cytosol. AMP aminohydrolase (EC 3.5.4.17, 3.5.4.6), encoded by FNEB6-bin-10_CDS_12965 or FNEB6-bin-10_CDS_8840.
- GTP + L-Aspartate + IMP → Phosphate + GDP + 2 H+ + Adenylosuccinate in the cytosol. IMP:L-aspartate ligase (GDP-forming) (EC 6.3.4.4), encoded by FNEB6-bin-10_CDS_8872.
- H2O + IMP → Phosphate + Inosine in the cytosol. Inosine 5'-monophosphate phosphohydrolase (EC 3.1.3.5, 3.1.3.99), encoded by FNEB6-bin-10_CDS_10224.
- H2O + 5-Hydroxyisourate → H+ + 5-Hydroxy-2-oxo-4-ureido-2,5-dihydro-1H-imidazole-5-carboxylate in the cytosol. 5-Hydroxyisourate amidohydrolase (EC 3.5.2.17), encoded by FNEB6-bin-10_CDS_12612 or FNEB6-bin-10_CDS_8602.
- H2O + H+ + Guanine → NH3 + XAN in the cytosol. Guanine aminohydrolase (EC 3.5.4.3), encoded by FNEB6-bin-10_CDS_12101.

Genes: FNEB6-bin-10_CDS_11029, FNEB6-bin-10_CDS_9076, FNEB6-bin-10_CDS_11403, FNEB6-bin-10_CDS_8014, FNEB6-bin-10_CDS_12178, FNEB6-bin-10_CDS_12099, FNEB6-bin-10_CDS_7792, FNEB6-bin-10_CDS_12100, FNEB6-bin-10_CDS_7794, FNEB6-bin-10_CDS_7793, FNEB6-bin-10_CDS_9518, FNEB6-bin-10_CDS_12803, FNEB6-bin-10_CDS_13538, FNEB6-bin-10_CDS_9517, FNEB6-bin-10_CDS_11346, FNEB6-bin-10_CDS_8638, FNEB6-bin-10_CDS_8411, FNEB6-bin-10_CDS_14126, FNEB6-bin-10_CDS_10224, FNEB6-bin-10_CDS_10989, FNEB6-bin-10_CDS_10792, FNEB6-bin-10_CDS_10791, FNEB6-bin-10_CDS_8947, FNEB6-bin-10_CDS_7748, FNEB6-bin-10_CDS_12863, FNEB6-bin-10_CDS_9284, FNEB6-bin-10_CDS_12918, FNEB6-bin-10_CDS_8872, FNEB6-bin-10_CDS_12001, FNEB6-bin-10_CDS_12893, FNEB6-bin-10_CDS_8854, FNEB6-bin-10_CDS_9554, FNEB6-bin-10_CDS_11062, FNEB6-bin-10_CDS_12936, FNEB6-bin-10_CDS_13972, FNEB6-bin-10_CDS_9642, FNEB6-bin-10_CDS_10822, FNEB6-bin-10_CDS_10823, FNEB6-bin-10_CDS_11347, FNEB6-bin-10_CDS_10563, FNEB6-bin-10_CDS_8769, FNEB6-bin-10_CDS_7695, FNEB6-bin-10_CDS_11884, FNEB6-bin-10_CDS_9830, FNEB6-bin-10_CDS_9791, FNEB6-bin-10_CDS_12639, FNEB6-bin-10_CDS_10740, FNEB6-bin-10_CDS_10849, FNEB6-bin-10_CDS_10976, FNEB6-bin-10_CDS_8661, FNEB6-bin-10_CDS_10986, FNEB6-bin-10_CDS_11072, FNEB6-bin-10_CDS_7634, FNEB6-bin-10_CDS_7620, FNEB6-bin-10_CDS_10211, FNEB6-bin-10_CDS_13045, FNEB6-bin-10_CDS_12627, FNEB6-bin-10_CDS_7817, FNEB6-bin-10_CDS_13540, FNEB6-bin-10_CDS_12825, FNEB6-bin-10_CDS_9828, FNEB6-bin-10_CDS_8931, FNEB6-bin-10_CDS_8926, FNEB6-bin-10_CDS_10298, FNEB6-bin-10_CDS_8086, FNEB6-bin-10_CDS_13011, FNEB6-bin-10_CDS_7736, FNEB6-bin-10_CDS_10150, FNEB6-bin-10_CDS_9826, FNEB6-bin-10_CDS_12866, FNEB6-bin-10_CDS_12700, FNEB6-bin-10_CDS_8280, FNEB6-bin-10_CDS_11881, FNEB6-bin-10_CDS_8766, FNEB6-bin-10_CDS_13131, FNEB6-bin-10_CDS_13499, FNEB6-bin-10_CDS_7906, FNEB6-bin-10_CDS_9506, FNEB6-bin-10_CDS_11239, FNEB6-bin-10_CDS_13999, FNEB6-bin-10_CDS_11321, FNEB6-bin-10_CDS_11322, FNEB6-bin-10_CDS_11320, FNEB6-bin-10_CDS_11319, FNEB6-bin-10_CDS_4222, FNEB6-bin-10_CDS_11327, FNEB6-bin-10_CDS_11325, FNEB6-bin-10_CDS_12799, FNEB6-bin-10_CDS_13043, FNEB6-bin-10_CDS_11060, FNEB6-bin-10_CDS_11054, FNEB6-bin-10_CDS_11061, FNEB6-bin-10_CDS_13921, FNEB6-bin-10_CDS_12965, FNEB6-bin-10_CDS_8840, FNEB6-bin-10_CDS_12612, FNEB6-bin-10_CDS_8602, FNEB6-bin-10_CDS_12101, FNEB6-bin-10_CDS_12937